AGORA2 Facklamia hominis CCUG 36813: Butanoate metabolism
Organism: Facklamia hominis CCUG 36813
4 reactions and 3 genes.

reaction | equation | compartment | EC | gene rule | PMID
ACOAD1: acyl-CoA dehydrogenase (butanoyl-CoA) | crotonoyl-CoA(4-) + H+ + NADH <=> Butanoyl-CoA + NAD+ | cytosol | 1.3.8.1 | HMPREF9706_RS07210 or HMPREF9706_RS07160 | -
ACOAD2: acyl-CoA dehydrogenase (hexanoyl-CoA) | H+ + trans-Hex-2-enoyl-CoA + NADH <=> Hexanoyl-CoA (n-C6:0CoA) + NAD+ | cytosol | 1.3.8.1 | HMPREF9706_RS07210 or HMPREF9706_RS07160 | -
BTDD_RR: R R butanediol dehydrogenase | R R 2 3 Butanediol + NAD+ <=> (R)-Acetoin + H+ + NADH | cytosol | 1.1.1.4 | HMPREF9706_RS04125 | -
SBTDOX: (S,S)-Butane-2,3-diol:NAD+ oxidoreductase | (S,S)-2,3-Butanediol + NAD+ <=> (S)-Acetoin + H+ + NADH | cytosol | 1.1.1.76 | HMPREF9706_RS04125 | -